Path2Models BMID000000142544: Starch and sucrose metabolism
Organism: Chlamydia trachomatis serovar E (strain Sweden2)
9 reactions and 10 genes.
The model assigns no subsystems; reactions are grouped by the KEGG pathway of their KEGG reaction, so a group may be only a fragment of its pathway. Arrows are two-way because the pipeline did not curate directions.

1. alpha-D-Glucose 6-phosphate ketol-isomerase, EC 5.3.1.9
   beta-D-fructofuranose 6-phosphate(2-) <=> alpha-D-glucose 6-phosphate(2-)  (intracellular)
   Genes: SW2_3831 or MetaCyc_GJU4_399_MONOMER

2. alpha-D-Glucose 1-phosphate 1,6-phosphomutase, EC 5.4.2.10, 5.4.2.2, 5.4.2.5, 5.4.2.6, 5.4.2.8
   alpha-D-glucose 6-phosphate(2-) <=> alpha-D-glucose 1-phosphate(2-)  (intracellular)
   Genes: MetaCyc_GJU4_309_MONOMER

3. ATP:alpha-D-glucose-1-phosphate adenylyltransferase, EC 2.7.7.27
   H(+) + ATP + alpha-D-glucose 1-phosphate(2-) <=> diphosphate(3-) + ADP-D-glucose  (intracellular)
   Genes: SW2_4981 or MetaCyc_GJU4_519_MONOMER

4. ADP-glucose:1,4-alpha-D-glucan 4-alpha-D-glucosyltransferase, EC 2.4.1.21
   linear maltodextrin + ADP <=> ADP-D-glucose + linear maltodextrin  (intracellular)
   Genes: SW2_8111

5. 1,4-alpha-D-Glucan:1,4-alpha-D-glucan 6-alpha-D-(1,4-alpha-D-glucano)-transferase, EC 2.4.1.18
   linear maltodextrin <=> starch  (intracellular)
   Genes: SW2_8821

6. 1,4-alpha-D-Glucan:orthophosphate alpha-D-glucosyltransferase, EC 2.4.1.1
   linear maltodextrin + alpha-D-glucose 1-phosphate(2-) <=> starch + phosphate  (intracellular)
   Genes: SW2_2501

7. R09995
   alpha,alpha-trehalose <=> starch  (intracellular)
   Genes: SW2_0431

8. 1,4-alpha-D-Glucan:1,4-alpha-D-glucan 4-alpha-D-glycosyltransferase, EC 2.4.1.25
   maltose <=> D-glucopyranose + linear maltodextrin  (intracellular)
   Genes: SW2_0881

9. maltose glucohydrolase, EC 3.2.1.20
   maltose + H2O <=> 2 alpha-D-glucose  (intracellular)
   Genes: SW2_0881

Genes: SW2_3831, MetaCyc_GJU4_399_MONOMER, SW2_4981, MetaCyc_GJU4_519_MONOMER, SW2_8821, SW2_2501, SW2_0881, SW2_8111, SW2_0431, MetaCyc_GJU4_309_MONOMER